blankName (saracardoso/Metabolic_Models): Heme synthesis
Organism: Homo sapiens
4 reactions and 2 genes.

1. Protoporphyrinogen Oxidase, Mitochondrial (MAR01643), EC 1.3.3.4
   3 O2 + 2 protoporphyrinogen IX → 6 H2O + 2 protoporphyrin  (mitochondria)
   Genes: PPOX
   Evidence: PMID 8771201
   MetaNetX MNXR103128 Closed in the default model.

2. Ferrochelatase, Mitochondrial (MAR01044), EC 4.99.1.1
   Fe2+ + protoporphyrin → 2 H+ + heme  (mitochondria)
   Genes: FECH
   Evidence: PMID 7983009
   Rhea 22586, 22584; MetaNetX MNXR99471 Closed in the default model.

3. Protoporphyrinogen Oxidase (Aerobic) (MAR11316)
   1.5 O2 + protoporphyrinogen IX → 3 H2O + protoporphyrin  (cytosol)
   Evidence: PMID 21749716
   MetaNetX MNXR103128 Closed in the default model.

4. Ferrochelatase, Cytosol (MAR11406)
   Fe2+ + protoporphyrin → 2 H+ + heme  (cytosol)
   Evidence: PMID 21749716
   MetaNetX MNXR99471

Genes: FECH, PPOX